trehalose biosynthesis IV in an organism or community that the file does not name
Subsystem of 370_genome (pavan-kumar-s/community_modelling), a genome-scale metabolic model of an organism or community that the file does not name. It holds 3 reactions and 1 gene.

1. Maltose alpha-D-glucosylmutase, EC 5.4.99.16
   Maltose <-> TRHL  (cytosol)
   Genes: NODE_3_525730_527325

2. Maltose alpha-D-glucosylmutase, EC 5.4.99.16
   alpha-Maltose <-> TRHL  (cytosol)
   Genes: NODE_3_525730_527325

3. Maltose alpha-D-glucosylmutase, EC 5.4.99.16
   beta-Maltose <-> TRHL  (cytosol)
   Genes: NODE_3_525730_527325